One subsystem of Lactobacillus casei strain P5 (Tjmoutinho/Lactobacillus), a genome-scale metabolic model of Lacticaseibacillus casei: 4 reactions and 3 genes.
The model file names no subsystems; reactions are grouped by the subsystem or pathway that their identifiers have in BiGG, VMH, KEGG or MetaCyc, so a group may be only a fragment of its pathway.

- H2O + NADP + 5-(2'-Formylethyl)-4,6-dihydroxypicolinate <=> NADPH + 2 H+ + 5-(2'-Carboxyethyl)-4,6-dihydroxypicolinate in the cytosol. rxn03366 (EC 1.2.1.-), encoded by 1582__SBML_DOTgSBML_DOT__peg_._1558.
- H2O + NAD + 5-(2'-Formylethyl)-4,6-dihydroxypicolinate <=> NADH + 2 H+ + 5-(2'-Carboxyethyl)-4,6-dihydroxypicolinate in the cytosol. rxn03365 (EC 1.2.1.-), encoded by 1582__SBML_DOTgSBML_DOT__peg_._1558.
- NAD + CoA + H+ + 2-Oxoadipate <=> NADH + CO2 + Glutaryl-CoA in the cytosol. 2-oxoadipate dehydrogenase complex (EC 1.2.4.2, 1.8.1.4, 2.3.1.61), encoded by 1582__SBML_DOTgSBML_DOT__peg_._1120.
- H2O + Indole-3-acetamide => NH3 + Indoleacetate in the cytosol. Indole-3-acetamide amidohydrolase (EC 3.5.1.4), encoded by 1582__SBML_DOTgSBML_DOT__peg_._672.

Subsystem: Tryptophan metabolism